# Cardiolipin Biosynthesis CL(a-13:0/i-17:0/i-16:0/i-16:0) (SMP0047058, PW047964)

Organism: Homo sapiens
Category: Disease

## Description
Cardiolipin (CL) is an important component of the inner mitochondrial membrane where it constitutes about 20% of the total lipid composition. It is essential for the optimal function of numerous enzymes that are involved in mitochondrial energy metabolism. (Wikipedia) Cardiolipin biosynthesis occurs mainly in the mitochondria, but there also exists an alternative synthesis route for CDP-diacylglycerol that takes place in the endoplasmic reticulum. This second route may supplement this pathway. All membrane-localized enzymes are coloured dark green in the image. First, dihydroxyacetone phosphate (or glycerone phosphate) from glycolysis is used by the cytosolic enzyme glycerol-3-phosphate dehydrogenase [NAD(+)] to synthesize sn-glycerol 3-phosphate. Second, the mitochondrial outer membrane enzyme glycerol-3-phosphate acyltransferase esterifies an acyl-group to the sn-1 position of sn-glycerol 3-phosphate to form 1-acyl-sn-glycerol 3-phosphate (lysophosphatidic acid or LPA). Third, the enzyme 1-acyl-sn-glycerol-3-phosphate acyltransferase converts LPA into phosphatidic acid (PA or 1,2-diacyl-sn-glycerol 3-phosphate) by esterifying an acyl-group to the sn-2 position of the glycerol backbone. PA is then transferred to the inner mitochondrial membrane to continue cardiolipin synthesis. Fourth, magnesium-dependent phosphatidate cytidylyltransferase catalyzes the conversion of PA into CDP-diacylglycerol. Fifth, CDP-diacylglycerol--glycerol-3-phosphate 3-phosphatidyltransferase synthesizes phosphatidylglycerophosphate (PGP). Sixth, phosphatidylglycerophosphatase and protein-tyrosine phosphatase dephosphorylates PGP to form phosphatidylglycerol (PG). Last, cardiolipin synthase catalyzes the synthesis of cardiolipin by transferring a phosphatidyl group from a second CDP-diacylglycerol to PG. It requires a divalent metal cation cofactor. Newly synthesized cardiolipins undergo remodeling, a process carried out by the enzyme tafazzin. A mutated tafazzin gene disrupts this post-synthetic remodeling and causes Barth syndrome (BTHS), an X-linked human disease (PMID: 16973164). BTHS patients seem to lack acyl specificity and consequently, many potential cardiolipin species can exist (PMID: 16226238).

## Proteins
Phosphatidate cytidylyltransferase 2 (CDS2, O95674); Cardiolipin synthase (CRLS1, Q9UJA2); CDP-diacylglycerol--glycerol-3-phosphate 3-phosphatidyltransferase, mitochondrial (PGS1, Q32NB8); Glycerol-3-phosphate acyltransferase 1, mitochondrial (GPAM, Q9HCL2); Glycerol-3-phosphate dehydrogenase [NAD(+)], cytoplasmic (GPD1, P21695); Phosphatidylglycerophosphatase and protein-tyrosine phosphatase 1 (PTPMT1, Q8WUK0); 1-acyl-sn-glycerol-3-phosphate acyltransferase epsilon (AGPAT5, Q9NUQ2)

## Metabolites
Anteisotridecanoyl-CoA; CDP-DG(a-13:0/i-17:0); CDP-DG(i-16:0/i-16:0); CL(a-13:0/i-17:0/i-16:0/i-16:0); Coenzyme A; Cytidine monophosphate; Cytidine triphosphate; Dihydroxyacetone phosphate; Glycerol 3-phosphate; Hydrogen Ion; Isoheptadecanoyl-CoA; LPA(a-13:0/0:0); NAD; NADH; PA(a-13:0/i-17:0); PG(a-13:0/i-17:0); PGP(a-13:0/i-17:0); Phosphate; Pyrophosphate; Water

## Reactions and transport
1. NADH + Dihydroxyacetone phosphate + Hydrogen Ion => NAD + Glycerol 3-phosphate; catalyst: Glycerol-3-phosphate dehydrogenase [NAD(+)], cytoplasmic (GPD1)
2. Anteisotridecanoyl-CoA + Glycerol 3-phosphate => Coenzyme A + LPA(a-13:0/0:0); catalyst: Glycerol-3-phosphate acyltransferase 1, mitochondrial (GPAM)
3. Isoheptadecanoyl-CoA + LPA(a-13:0/0:0) => Coenzyme A + PA(a-13:0/i-17:0); catalyst: 1-acyl-sn-glycerol-3-phosphate acyltransferase epsilon (AGPAT5)
4. Cytidine triphosphate + PA(a-13:0/i-17:0) => CDP-DG(a-13:0/i-17:0) + Pyrophosphate; catalyst: Phosphatidate cytidylyltransferase 2 (CDS2); EC 2.7.7.41
5. CDP-DG(a-13:0/i-17:0) + Glycerol 3-phosphate => Cytidine monophosphate + PGP(a-13:0/i-17:0); catalyst: CDP-diacylglycerol--glycerol-3-phosphate 3-phosphatidyltransferase, mitochondrial (PGS1); EC 2.7.8.5
6. Water + PGP(a-13:0/i-17:0) => Phosphate + PG(a-13:0/i-17:0); catalyst: Phosphatidylglycerophosphatase and protein-tyrosine phosphatase 1 (PTPMT1)
7. CDP-DG(i-16:0/i-16:0) + PG(a-13:0/i-17:0) => Cytidine monophosphate + CL(a-13:0/i-17:0/i-16:0/i-16:0); catalyst: Cardiolipin synthase (CRLS1)

## Linked pathways
Glycolysis via Dihydroxyacetone phosphate

## References
PMID 16678169, PMID 21173190, PMID 22409430, PMID 18238778, PMID 16460752, PMID 24549054, PMID 7772607, PMID 14702039, PMID 17974005